Pentose and glucuronate interconversions in an organism or community that the file does not name
Subsystem of bin1_SPAdes_re-assembly_contigs.fa_assembly.RAST.mdl (vicru93/Community-scale-metabolic-modelling-in-AD), a genome-scale metabolic model of an organism or community that the file does not name. It holds 5 reactions and 6 genes.
The model file names no subsystems; reactions are grouped by the subsystem or pathway that their identifiers have in BiGG, VMH, KEGG or MetaCyc, so a group may be only a fragment of its pathway.

1. UTP:alpha-D-glucose-1-phosphate uridylyltransferase (rxn00213_c0), EC 2.7.7.9
   UTP + Glucose-1-phosphate => PPi + UDP-glucose  (cytosol)
   Genes: bin1_SPAdes_re-assembly_contigs.fa_assembly.RAST.CDS.996 and bin1_SPAdes_re-assembly_contigs.fa_assembly.RAST.CDS.996_mRNA
   Rhea 19892; KEGG R00289; MetaNetX MNXR100022, MNXR140068

2. UDP-glucose:NAD+ 6-oxidoreductase (rxn00211_c0), EC 1.1.1.22
   H2O + 2 NAD + UDP-glucose <=> 2 NADH + 3 H+ + UDPglucuronate  (cytosol)
   Genes: bin1_SPAdes_re-assembly_contigs.fa_assembly.RAST.CDS.1001_mRNA and bin1_SPAdes_re-assembly_contigs.fa_assembly.RAST.CDS.1001
   Rhea 23597, 23599; KEGG R00286; MetaNetX MNXR105063

3. D-Galacturonate aldose-ketose-isomerase (rxn01457_c0), EC 5.3.1.12
   D-Galacturonate <=> D-Tagaturonate  (cytosol)
   Genes: bin1_SPAdes_re-assembly_contigs.fa_assembly.RAST.CDS.1353_mRNA and bin1_SPAdes_re-assembly_contigs.fa_assembly.RAST.CDS.1353
   Rhea 27705; KEGG R01983; MetaNetX MNXR115902, MNXR100469

4. D-Galacturonate aldose-ketose-isomerase (rxn15293_c0), EC 5.3.1.12
   galacturonate <=> D-Tagaturonate  (cytosol)
   Genes: bin1_SPAdes_re-assembly_contigs.fa_assembly.RAST.CDS.1353_mRNA and bin1_SPAdes_re-assembly_contigs.fa_assembly.RAST.CDS.1353
   KEGG R01983

5. D-glucuronate aldose-ketose-isomerase (rxn01080_c0), EC 5.3.1.12
   Glucuronate <=> D-Fructuronate  (cytosol)
   Genes: bin1_SPAdes_re-assembly_contigs.fa_assembly.RAST.CDS.1353_mRNA and bin1_SPAdes_re-assembly_contigs.fa_assembly.RAST.CDS.1353
   KEGG R01482; MetaNetX MNXR115923, MNXR100468

Genes: bin1_SPAdes_re-assembly_contigs.fa_assembly.RAST.CDS.1001_mRNA, bin1_SPAdes_re-assembly_contigs.fa_assembly.RAST.CDS.1001, bin1_SPAdes_re-assembly_contigs.fa_assembly.RAST.CDS.996, bin1_SPAdes_re-assembly_contigs.fa_assembly.RAST.CDS.996_mRNA, bin1_SPAdes_re-assembly_contigs.fa_assembly.RAST.CDS.1353_mRNA, bin1_SPAdes_re-assembly_contigs.fa_assembly.RAST.CDS.1353